Organism: Bos taurus
Category: Metabolite Pathway / Metabolic
Propagated by homology from SMP0022528

## Summary
A triglyceride (TG, triacylglycerol, TAG, or triacylglyceride) is an ester derived from glycerol and three fatty acids. Triglycerides are the main constituents of body fat in humans and other animals, as well as vegetable fat. They are also present in the blood to enable the bidirectional transference of adipose fat and blood glucose from the liver, and are a major component of human skin oils. (Wikipedia) De novo biosynthesis of triglycerides is also known as the phosphatidic acid pathway, and it is mainly associated with the liver and adipose tissue. All membrane-localized enzymes are coloured dark green in the image. First, dihydroxyacetone phosphate (or glycerone phosphate) from glycolysis is used by the cytosolic enzyme glycerol-3-phosphate dehydrogenase [NAD(+)] to synthesize sn-glycerol 3-phosphate. Second, the mitochondrial outer membrane enzyme glycerol-3-phosphate acyltransferase esterifies an acyl-group to the sn-1 position of sn-glycerol 3-phosphate to form 1-acyl-sn-glycerol 3-phosphate (lysophosphatidic acid or LPA). The next three steps are localized to the endoplasmic reticulum membrane. The enzyme 1-acyl-sn-glycerol-3-phosphate acyltransferase converts LPA into phosphatidic acid (1,2-diacyl-sn-glycerol 3-phosphate) by esterifying an acyl-group to the sn-2 position of the glycerol backbone. Next, magnesium-dependent phosphatidate phosphatase catalyzes the conversion of phosphatidic acid into diacylglycerol. Last, the enzyme diacylglycerol O-acyltransferase synthesizes triacylglycerol from diacylglycerol and a fatty acyl-CoA.

## Proteins
Glycerol-3-phosphate dehydrogenase [NAD(+)], cytoplasmic (GPD1, Q5EA88)

## Metabolites
Coenzyme A; DG(18:1(9Z)/20:5(5Z,8Z,11Z,14Z,17Z)/0:0); Dihydroxyacetone phosphate; Eicosapentaenoyl-CoA; Eicosatetraenoyl-CoA; Glycerol 3-phosphate; Hydrogen Ion; LysoPA(18:1(9Z)/0:0); NAD; NADH; Oleoyl-CoA; PA(18:1(9Z)/20:5(5Z,8Z,11Z,14Z,17Z)); Phosphate; TG(18:1(9Z)/20:5(5Z,8Z,11Z,14Z,17Z)/20:4(8Z,11Z,14Z,17Z)); Water

## Reactions among these elements
1. Dihydroxyacetone phosphate + NADH => Glycerol 3-phosphate + NAD; enzyme: Glycerol-3-phosphate dehydrogenase [NAD(+)], cytoplasmic (GPD1)
2. Oleoyl-CoA + Glycerol 3-phosphate => Coenzyme A + LysoPA(18:1(9Z)/0:0); enzyme: Glycerol-3-phosphate acyltransferase (GNPAT), glycerol-3-phosphate acyltransferase
3. LysoPA(18:1(9Z)/0:0) + Eicosapentaenoyl-CoA => Coenzyme A + PA(18:1(9Z)/20:5(5Z,8Z,11Z,14Z,17Z)); enzyme: 1-Acyl-sn-glycerol-3-phosphate acyltransferase (AGPAT1)
4. PA(18:1(9Z)/20:5(5Z,8Z,11Z,14Z,17Z)) + Water => DG(18:1(9Z)/20:5(5Z,8Z,11Z,14Z,17Z)/0:0) + Phosphate; enzyme: Phosphatidate phosphatase
5. DG(18:1(9Z)/20:5(5Z,8Z,11Z,14Z,17Z)/0:0) + Eicosatetraenoyl-CoA => TG(18:1(9Z)/20:5(5Z,8Z,11Z,14Z,17Z)/20:4(8Z,11Z,14Z,17Z)) + Coenzyme A; enzyme: Diacylglycerol O-acyltransferase

## References
PMID 16305752, PMID 16276094, PMID 11860120, PMID 19393038, PMID 11827942, PMID 12077321

Pathway: De Novo Triacylglycerol Biosynthesis TG(18:1(9Z)/20:5(5Z,8Z,11Z,14Z,17Z)/20:4(8Z,11Z,14Z,17Z)) (SMP0155224)